One subsystem of AGORA2 Shigella flexneri 2930 71, a genome-scale metabolic model of Shigella flexneri 2930 71, version 2.01: 8 reactions and 12 genes.

reaction | equation | compartment | EC | gene rule | PMID
(5-Glutamyl)-peptide:amino-acid 5-glutamyltransferase | L-3-Cyanoalanine + L-glutamate + H+ <-> gamma-Glutamyl-beta-cyanoalanine + H2O | cytosol | 2.3.2.2 | SF293071_RS01620 | -
(5-Glutamyl)-peptide:amino-acid 5-glutamyltransferase | L-3-Cyanoalanine + L-glutamate + 2 H+ -> gamma-Glutamyl-3-aminopropiononitrile + CO2 + H2O | cytosol | 2.3.2.2 | SF293071_RS01620 | -
Alanyl Aminopeptidase (Cys-Gly) | L-cysteinylglycine + H2O -> L-cysteine + Glycine | cytosol | 3.4.11.1, 3.4.11.2, 3.4.11.23, 3.4.13.-, 3.4.13.18 | SF293071_RS19010 or SF293071_RS00925 or SF293071_RS15485 or SF293071_RS18435 or SF293071_RS16135 or SF293071_RS07960 or (SF293071_RS16135 or SF293071_RS04695) | -
Gamma-Glutamylcysteine Synthetase | ATP + L-cysteine + L-glutamate -> ADP + gamma-L-Glutamyl-L-cysteine + H+ + phosphate | cytosol | 6.3.2.2 | SF293071_RS07490 | -
Glutathione Synthetase | ATP + gamma-L-Glutamyl-L-cysteine + Glycine -> ADP + Reduced glutathione + H+ + phosphate | cytosol | 6.3.2.3 | SF293071_RS06445 | -
Glutathione Peroxidase | 2 Reduced glutathione + Hydrogen peroxide -> Oxidized glutathione + 2 H2O | cytosol | 1.11.1.9 | SF293071_RS12805 | -
glutathione disulfide reductase | 2 Reduced glutathione + NADP+ <-> Oxidized glutathione + H+ + NADPH | cytosol | 1.8.1.7 | SF293071_RS01910 | -
Gamma-glutamyltransferase | L-cysteinylglycine + L-glutamate -> Reduced glutathione + H2O | cytosol | 2.3.2.2 | SF293071_RS01620 | -

Genes: SF293071_RS01620, SF293071_RS19010, SF293071_RS00925, SF293071_RS15485, SF293071_RS18435, SF293071_RS16135, SF293071_RS07960, SF293071_RS04695, SF293071_RS07490, SF293071_RS12805, SF293071_RS01910, SF293071_RS06445

Subsystem: Glutathione metabolism